# Acarbose and validamycin biosynthesis - Pseudomonas syringae pv. tagetis
KEGG pathway psyi00525
Organism: Pseudomonas syringae pv. tagetis (Prokaryotes > Bacteria > other Gammaproteobacteria > Pseudomonas)
Projected from a reference pathway through KEGG orthologs, so not all of it need apply to this organism.
Class: Metabolism > Biosynthesis of other secondary metabolites

Reactions:
  D-Glucose 1-phosphate => dTDP-glucose. dTTP + D-Glucose 1-phosphate <=> Diphosphate + dTDP-glucose (R02328, EC 2.7.7.24). Catalysed by glucose-1-phosphate thymidylyltransferase: rfbA (MME58_04560).
  dTDP-glucose => dTDP-4-oxo-6-deoxy-D-glucose. dTDP-glucose <=> dTDP-4-oxo-6-deoxy-D-glucose + H2O (R06513, EC 4.2.1.46). Catalysed by dTDP-glucose 4,6-dehydratase: rfbB (MME58_04570), rfbB (MME58_25240).

Compounds on the reference map, across all species:
D-Glucose 1-phosphate; dTDP-glucose; dTDP-4-amino-4,6-dideoxy-D-glucose; Acarbose; dTDP-4-oxo-6-deoxy-D-glucose; Validamycin A; 2-epi-5-epi-Valiolone; 2-epi-5-epi-Valiolone 7-phosphate; 5-epi-Valiolone 7-phosphate; 5-epi-Valiolone; 2-Keto-5-epi-valiolone; Valienone; Valienone 7-phosphate; Salbostatin; Cetoniacytone A; Validoxylamine A; alpha-D-Sedoheptulopyranose 7-phosphate; Acarbose 7IV-phosphate; 5-epi-Valiolol 7-phosphate; 1-epi-Valienol 7-phosphate; 1,7-Diphospho-1-epi-valienol; NDP-1-epi-valienol 7-phosphate; dTDP-acarviose-7-phosphate; 1-epi-Valienol 1-phosphate; NDP-1-epi-valienol; Salbostatin 6'-phosphate; Validamine 7-phosphate; Validone 7-phosphate; Validoxylamine A 7'-phosphate; 2-Amino-5-epi-valiolone; 2-Aminovalienone; Cetoniacytone B; Validamycin B; Valienol 1-phosphate; GDP-valienol; Valienol 7-phosphate

Related pathways:
  Pentose phosphate pathway; Amino sugar and nucleotide sugar metabolism
